One subsystem of AGORA2 Helicobacter pylori HP260Bi, a genome-scale metabolic model of Helicobacter pylori HP260Bi, version 2.01: 12 reactions and 7 genes.
Reactions are grouped by the subsystem they have in other AGORA2 strains.

1. hydroxycinnamoyl-CoA:anthocyanidin 3,5-diglucoside 5-O-glucoside-6-O-hydroxycinnamoyltransferase
   Caffeoyl-CoA + Pelargonidin 3,5-di-beta-D-glucoside ⇌ Coenzyme A + proton + Pelargonidin 3-glucoside 5-caffeoylglucoside  (cytoplasm)
   Genes: HMPREF1452_RS09225

2. hydroxycinnamoyl-CoA:anthocyanidin 3,5-diglucoside 5-O-glucoside-6-O-hydroxycinnamoyltransferase
   Caffeoyl-CoA + Delphinidin 3,5-diglucoside ⇌ Coenzyme A + Delphinidin 3-glucoside 5-caffoyl-glucoside + proton  (cytoplasm)
   Genes: HMPREF1452_RS09225

3. hydroxycinnamoyl-CoA:anthocyanidin 3,5-diglucoside 5-O-glucoside-6-O-hydroxycinnamoyltransferase
   4-coumaroyl-CoA(4-) + Pelargonidin 3,5-di-beta-D-glucoside ⇌ Pelargonidin 3-O-beta-D-glucoside 5-O-(6-coumaroyl-beta-D-glucoside) + Coenzyme A  (cytoplasm)
   Genes: HMPREF1452_RS09225

4. hydroxycinnamoyl-CoA:anthocyanidin 3,5-diglucoside 5-O-glucoside-6-O-hydroxycinnamoyltransferase
   4-coumaroyl-CoA(4-) + Delphinidin 3,5-diglucoside ⇌ Delphinidin 3-O-beta-D-glucoside 5-O-(6-coumaroyl-beta-D-glucoside) + Coenzyme A  (cytoplasm)
   Genes: HMPREF1452_RS09225

5. hydroxycinnamoyl-CoA:anthocyanidin 3,5-diglucoside 5-O-glucoside-6-O-hydroxycinnamoyltransferase
   Caffeoyl-CoA + Cyanin ⇌ Cyanidin 3-glucoside 5-caffeoylglucoside + Coenzyme A + proton  (cytoplasm)
   Genes: HMPREF1452_RS09225

6. hydroxycinnamoyl-CoA:anthocyanidin 3,5-diglucoside 5-O-glucoside-6-O-hydroxycinnamoyltransferase
   4-coumaroyl-CoA(4-) + Cyanin ⇌ Cyanidin 3-O-beta-D-glucoside 5-O-(6-coumaroyl-beta-D-glucoside) + Coenzyme A  (cytoplasm)
   Genes: HMPREF1452_RS09225

7. Malonyl-CoA:anthranilate N-malonyltransferase
   anthranilate + Malonyl-CoA ⇌ Coenzyme A + N-Malonylanthranilate  (cytoplasm)
   Genes: HMPREF1452_RS06320

8. S-adenosyl-L-methionine:16-methoxy-2,3-dihydro-3-hydroxytabersonine N-methyltransferase
   16-Methoxy-2,3-dihydro-3-hydroxytabersonine + S-Adenosyl-L-methionine ⇌ S-Adenosyl-L-homocysteine + Deacetoxyvindoline + proton  (cytoplasm)
   Genes: HMPREF1452_RS07280 or WP_001931864.1

9. S-Adenosyl-L-methionine:5,7,4-trihydroxyflavone 4-O-methyltransferase
   S-Adenosyl-L-methionine + Apigenin ⇌ Acacetin + S-Adenosyl-L-homocysteine + proton  (cytoplasm)
   Genes: HMPREF1452_RS08530

10. (R)-mandelate:NAD+ 2-oxidoreductase
   Nicotinamide adenine dinucleotide + (R)-Mandelate ⇌ Benzoylformate + proton + Nicotinamide adenine dinucleotide - reduced  (cytoplasm)
   Genes: WP_001953901.1 or HMPREF1452_RS03750

11. (R)-(+)-Citronellal:NAD+ Oxidoreductase
   Water + Nicotinamide adenine dinucleotide + (R)-(+)-Citronellal ⇌ Citronellate + 2 proton + Nicotinamide adenine dinucleotide - reduced  (cytoplasm)
   Genes: HMPREF1452_RS03750 or WP_001953901.1

12. (S)-(-)-Citronellal:NAD+ Oxidoreductase
   Water + Nicotinamide adenine dinucleotide + (S)-3,7-Dimethyloct-6-enal ⇌ Citronellate + 2 proton + Nicotinamide adenine dinucleotide - reduced  (cytoplasm)
   Genes: HMPREF1452_RS03750 or WP_001953901.1

Genes: HMPREF1452_RS09225, HMPREF1452_RS06320, HMPREF1452_RS07280, WP_001931864.1, WP_001953901.1, HMPREF1452_RS03750, HMPREF1452_RS08530

Subsystem: Flavonoid, isoflavonoid, and polyphenol metabolism